One subsystem of P3_C10 (Mvgnu/glyclact), a genome-scale metabolic model of an organism or community that the file does not name: 101 reactions and 13 genes.
The model file names no subsystems; reactions are grouped by the subsystem or pathway that their identifiers have in BiGG, VMH, KEGG or MetaCyc, so a group may be only a fragment of its pathway.

1. 2-acyl-glycerophospho-ethanolamine acyltransferase (n-C12:0)
   2-Acyl-sn-glycero-3-phosphoethanolamine (n-C12:0) + ATP + Dodecanoate (n-C12:0) → AMP + Phosphatidylethanolamine (didodecanoyl, n-C12:0) + Diphosphate  (cytosol)
   Genes: DEICAJGL_00554
   MetaNetX MNXR94757

2. 2-acyl-glycerophospho-ethanolamine acyltransferase (n-C14:0)
   2-Acyl-sn-glycero-3-phosphoethanolamine (n-C14:0) + ATP + Tetradecanoate (n-C14:0) → AMP + Phosphatidylethanolamine (ditetradecanoyl, n-C14:0) + Diphosphate  (cytosol)
   Genes: DEICAJGL_00554
   MetaNetX MNXR94758

3. 2-acyl-glycerophospho-ethanolamine acyltransferase (n-C16:0), EC 2.3.1.40
   2-Acyl-sn-glycero-3-phosphoethanolamine (n-C16:0) + ATP + Hexadecanoate (n-C16:0) → AMP + Phosphatidylethanolamine (dihexadecanoyl, n-C16:0) + Diphosphate  (cytosol)
   Genes: DEICAJGL_00554
   MetaNetX MNXR94760

4. 2-acyl-glycerophospho-ethanolamine acyltransferase (n-C18:0), EC 2.3.1.40
   2-Acyl-sn-glycero-3-phosphoethanolamine (n-C18:0) + ATP + Octadecanoate (n-C18:0) → AMP + Phosphatidylethanolamine (dioctadecanoyl, n-C18:0) + Diphosphate  (cytosol)
   Genes: DEICAJGL_00554
   MetaNetX MNXR94762

5. 2-acyl-glycerophospho-ethanolamine acyltransferase (n-C18:1)
   2-Acyl-sn-glycero-3-phosphoethanolamine (n-C18:1) + ATP + Octadecenoate (n-C18:1) → AMP + Phosphatidylethanolamine (dioctadec-11-enoyl, n-C18:1) + Diphosphate  (cytosol)
   Genes: DEICAJGL_00554
   MetaNetX MNXR94763

6. 2-acyl-glycerophospho-glycerol acyltransferase (n-C12:0)
   2-Acyl-sn-glycero-3-phosphoglycerol (n-C12:0) + ATP + Dodecanoate (n-C12:0) → AMP + Phosphatidylglycerol (didodecanoyl, n-C12:0) + Diphosphate  (cytosol)
   Genes: DEICAJGL_00554
   MetaNetX MNXR94771

7. 2-acyl-glycerophospho-glycerol acyltransferase (n-C14:0)
   2-Acyl-sn-glycero-3-phosphoglycerol (n-C14:0) + ATP + Tetradecanoate (n-C14:0) → AMP + Phosphatidylglycerol (ditetradecanoyl, n-C14:0) + Diphosphate  (cytosol)
   Genes: DEICAJGL_00554
   MetaNetX MNXR94772

8. 2-acyl-glycerophospho-glycerol acyltransferase (n-C16:0)
   2-Acyl-sn-glycero-3-phosphoglycerol (n-C16:0) + ATP + Hexadecanoate (n-C16:0) → AMP + Phosphatidylglycerol (dihexadecanoyl, n-C16:0) + Diphosphate  (cytosol)
   Genes: DEICAJGL_00554
   MetaNetX MNXR94774

9. Cardiolipin synthase (n-C16:0)
   2 Phosphatidylglycerol (dihexadecanoyl, n-C16:0) ⇌ Cardiolipin (tetrahexadecanoyl, n-C16:0) + Glycerol  (cytosol)
   MetaNetX MNXR96784

10. CLS
   CDP-1,2-dihexadecanoylglycerol + Phosphatidylglycerol (dihexadecanoyl, n-C16:0) ⇌ Cardiolipin (tetrahexadecanoyl, n-C16:0) + CMP + H+  (cytosol)

11. 2-acyl-glycerophospho-glycerol acyltransferase (n-C18:0)
   2-Acyl-sn-glycero-3-phosphoglycerol (n-C18:0) + ATP + Octadecanoate (n-C18:0) → AMP + Phosphatidylglycerol (dioctadecanoyl, n-C18:0) + Diphosphate  (cytosol)
   Genes: DEICAJGL_00554
   MetaNetX MNXR94776

12. 2-acyl-glycerophospho-glycerol acyltransferase (n-C18:1)
   2-Acyl-sn-glycero-3-phosphoglycerol (n-C18:1) + ATP + Octadecenoate (n-C18:1) → AMP + Phosphatidylglycerol (dioctadec-11-enoyl, n-C18:1) + Diphosphate  (cytosol)
   Genes: DEICAJGL_00554
   MetaNetX MNXR94777

13. Acyl-(acyl carrier protein):phosphate acyltransferase (C12:0)
   Dodecanoyl-ACP (n-C12:0ACP) + H+ + Phosphate → Acyl carrier protein + Dodecanoly-phosphate (n-C12:0)  (cytosol)
   Genes: DEICAJGL_00817
   MetaNetX MNXR95395

14. Acyl-phosphate:glycerol-3-phosphate acyltransferase (C12:0)
   Dodecanoly-phosphate (n-C12:0) + Glycerol 3-phosphate → 1-dodecanoyl-sn-glycerol 3-phosphate + H+ + Phosphate  (cytosol)
   Genes: DEICAJGL_01977
   MetaNetX MNXR95869

15. 1-tetradecanoyl-sn-glycerol 3-phosphate O-acyltransferase (n-C12:0), EC 2.3.1.51
   1-dodecanoyl-sn-glycerol 3-phosphate + Dodecanoyl-ACP (n-C12:0ACP) → Acyl carrier protein + 1,2-didodecanoyl-sn-glycerol 3-phosphate  (cytosol)
   Genes: DEICAJGL_02113
   MetaNetX MNXR95558

16. CDP-diacylglycerol synthetase (n-C12:0), EC 2.7.7.41
   CTP + H+ + 1,2-didodecanoyl-sn-glycerol 3-phosphate → CDP-1,2-didodecanoylglycerol + Diphosphate  (cytosol)
   Genes: DEICAJGL_03334
   MetaNetX MNXR97154

17. Phosphatidylglycerol synthase (n-C12:0), EC 2.7.8.5
   CDP-1,2-didodecanoylglycerol + Glycerol 3-phosphate → CMP + H+ + Phosphatidylglycerophosphate (didodecanoyl, n-C12:0)  (cytosol)
   MetaNetX MNXR102589

18. Phosphatidate phosphatase (n-C12:0)
   H2O + 1,2-didodecanoyl-sn-glycerol 3-phosphate → 1,2-Diacyl-sn-glycerol (didodecanoyl, n-C12:0) + Phosphate  (cytosol)
   MetaNetX MNXR102347

19. Diacylglycerol kinase (n-C12:0)
   1,2-Diacyl-sn-glycerol (didodecanoyl, n-C12:0) + ATP → ADP + H+ + 1,2-didodecanoyl-sn-glycerol 3-phosphate  (cytosol)
   Genes: DEICAJGL_04503
   MetaNetX MNXR97091

20. Acyl-(acyl carrier protein):phosphate acyltransferase (C14:1)
   H+ + Phosphate + Cis-tetradec-7-enoyl-[acyl-carrier protein] (n-C14:1) → Acyl carrier protein + Tetradecanoyl-phosphate (n-C14:1)  (cytosol)
   Genes: DEICAJGL_00817
   MetaNetX MNXR95397

21. Acyl-phosphate:glycerol-3-phosphate acyltransferase (C14:1)
   Glycerol 3-phosphate + Tetradecanoyl-phosphate (n-C14:1) → 1-tetradec-7-enoyl-sn-glycerol 3-phosphate + H+ + Phosphate  (cytosol)
   Genes: DEICAJGL_01977
   MetaNetX MNXR95871

22. 1-tetradec-7-enoyl-sn-glycerol 3-phosphate O-acyltransferase (n-C14:1), EC 2.3.1.51
   1-tetradec-7-enoyl-sn-glycerol 3-phosphate + Cis-tetradec-7-enoyl-[acyl-carrier protein] (n-C14:1) → Acyl carrier protein + 1,2-ditetradec-7-enoyl-sn-glycerol 3-phosphate  (cytosol)
   MetaNetX MNXR95560

23. CDP-diacylglycerol synthetase (n-C14:1), EC 2.7.7.41
   CTP + H+ + 1,2-ditetradec-7-enoyl-sn-glycerol 3-phosphate → CDP-1,2-ditetradec-7-enoylglycerol + Diphosphate  (cytosol)
   MetaNetX MNXR97156

24. Phosphatidylglycerol synthase (n-C14:1)
   CDP-1,2-ditetradec-7-enoylglycerol + Glycerol 3-phosphate → CMP + H+ + Phosphatidylglycerophosphate (ditetradec-7-enoyl, n-C14:1)  (cytosol)
   MetaNetX MNXR102591

25. Acyl-(acyl carrier protein):phosphate acyltransferase (C16:1)
   H+ + Cis-hexadec-9-enoyl-[acyl-carrier protein] (n-C16:1) + Phosphate → Acyl carrier protein + Hexadecanoyl-phosphate (n-C16:1)  (cytosol)
   Genes: DEICAJGL_00817
   MetaNetX MNXR95399

26. Acyl-phosphate:glycerol-3-phosphate acyltransferase (C16:1)
   Glycerol 3-phosphate + Hexadecanoyl-phosphate (n-C16:1) → 1-hexadec-9-enoyl-sn-glycerol 3-phosphate + H+ + Phosphate  (cytosol)
   Genes: DEICAJGL_01977
   MetaNetX MNXR95873

27. 1-hexadec-7-enoyl-sn-glycerol 3-phosphate O-acyltransferase (n-C16:1), EC 2.3.1.51
   1-hexadec-9-enoyl-sn-glycerol 3-phosphate + Cis-hexadec-9-enoyl-[acyl-carrier protein] (n-C16:1) → Acyl carrier protein + 1,2-dihexadec-9-enoyl-sn-glycerol 3-phosphate  (cytosol)
   Genes: DEICAJGL_02113
   MetaNetX MNXR95564

28. CDP-diacylglycerol synthetase (n-C16:1), EC 2.7.7.41
   CTP + H+ + 1,2-dihexadec-9-enoyl-sn-glycerol 3-phosphate → CDP-1,2-dihexadec-9-enoylglycerol + Diphosphate  (cytosol)
   Genes: DEICAJGL_03334
   MetaNetX MNXR97159

29. Phosphatidylglycerol synthase (n-C16:1), EC 2.7.8.5
   CDP-1,2-dihexadec-9-enoylglycerol + Glycerol 3-phosphate → CMP + H+ + Phosphatidylglycerophosphate (dihexadec-9-enoyl, n-C16:1)  (cytosol)
   MetaNetX MNXR102594

30. Phosphatidate phosphatase (n-C16:1)
   H2O + 1,2-dihexadec-9-enoyl-sn-glycerol 3-phosphate → 1,2-Diacyl-sn-glycerol (dihexadec-9-enoyl, n-C16:1) + Phosphate  (cytosol)
   MetaNetX MNXR102353

31. Diacylglycerol kinase (n-C16:1)
   1,2-Diacyl-sn-glycerol (dihexadec-9-enoyl, n-C16:1) + ATP → ADP + H+ + 1,2-dihexadec-9-enoyl-sn-glycerol 3-phosphate  (cytosol)
   Genes: DEICAJGL_04503
   MetaNetX MNXR97097

32. Diacylglycerol kinase (n-C14:0)
   1,2-Diacyl-sn-glycerol (ditetradecanoyl, n-C14:0) + ATP → ADP + H+ + 1,2-ditetradecanoyl-sn-glycerol 3-phosphate  (cytosol)
   Genes: DEICAJGL_04503
   MetaNetX MNXR97092

33. CDP-diacylglycerol synthetase (n-C14:0), EC 2.7.7.41
   CTP + H+ + 1,2-ditetradecanoyl-sn-glycerol 3-phosphate → CDP-1,2-ditetradecanoylglycerol + Diphosphate  (cytosol)
   Genes: DEICAJGL_03334
   MetaNetX MNXR97155

34. Phosphatidylglycerol synthase (n-C14:0)
   CDP-1,2-ditetradecanoylglycerol + Glycerol 3-phosphate → CMP + H+ + Phosphatidylglycerophosphate (ditetradecanoyl, n-C14:0)  (cytosol)
   MetaNetX MNXR102590

35. Diacylglycerol kinase (n-C16:0), EC 2.7.1.107
   1,2-Diacyl-sn-glycerol (dihexadecanoyl, n-C16:0) + ATP → ADP + H+ + 1,2-dihexadecanoyl-sn-glycerol 3-phosphate  (cytosol)
   Genes: DEICAJGL_04503
   MetaNetX MNXR97094

36. CDP-diacylglycerol synthetase (n-C16:0), EC 2.7.7.41
   CTP + H+ + 1,2-dihexadecanoyl-sn-glycerol 3-phosphate → CDP-1,2-dihexadecanoylglycerol + Diphosphate  (cytosol)
   Genes: DEICAJGL_03334
   MetaNetX MNXR97157

37. CDPPT160
   CDP-1,2-dihexadecanoylglycerol + Myo-Inositol → CMP + H+ + Phosphatidyl 1D myo inositol  (cytosol)
   MetaNetX MNXR96560

38. Phosphatidylglycerol synthase (n-C16:0), EC 2.7.8.5
   CDP-1,2-dihexadecanoylglycerol + Glycerol 3-phosphate → CMP + H+ + Phosphatidylglycerophosphate (dihexadecanoyl, n-C16:0)  (cytosol)
   MetaNetX MNXR102592

39. Phosphatidylglycerol phosphate phosphatase (n-C16:0), EC 3.1.3.27
   H2O + Phosphatidylglycerophosphate (dihexadecanoyl, n-C16:0) → Phosphatidylglycerol (dihexadecanoyl, n-C16:0) + Phosphate  (cytosol)
   Genes: DEICAJGL_05378
   MetaNetX MNXR102563

40. Diacylglycerol kinase (n-C18:0)
   1,2-Diacyl-sn-glycerol (dioctadecanoyl, n-C18:0) + ATP → ADP + H+ + 1,2-dioctadecanoyl-sn-glycerol 3-phosphate  (cytosol)
   Genes: DEICAJGL_04503
   MetaNetX MNXR97098

41. CDP-diacylglycerol synthetase (n-C18:0), EC 2.7.7.41
   CTP + H+ + 1,2-dioctadecanoyl-sn-glycerol 3-phosphate → CDP-1,2-dioctadecanoylglycerol + Diphosphate  (cytosol)
   Genes: DEICAJGL_03334
   MetaNetX MNXR97160

42. Phosphatidylglycerol synthase (n-C18:0), EC 2.7.8.5
   CDP-1,2-dioctadecanoylglycerol + Glycerol 3-phosphate → CMP + H+ + Phosphatidylglycerophosphate (dioctadecanoyl, n-C18:0)  (cytosol)
   MetaNetX MNXR102595

43. Diacylglycerol kinase (n-C18:1)
   1,2-Diacyl-sn-glycerol (dioctadec-11-enoyl, n-C18:1) + ATP → ADP + H+ + 1,2-dioctadec-11-enoyl-sn-glycerol 3-phosphate  (cytosol)
   Genes: DEICAJGL_04503
   MetaNetX MNXR97100

44. CDP-diacylglycerol synthetase (n-C18:1), EC 2.7.7.41
   CTP + H+ + 1,2-dioctadec-11-enoyl-sn-glycerol 3-phosphate → CDP-1,2-dioctadec-11-enoylglycerol + Diphosphate  (cytosol)
   Genes: DEICAJGL_03334
   MetaNetX MNXR97161

45. Phosphatidylglycerol synthase (n-C18:1), EC 2.7.8.5
   CDP-1,2-dioctadec-11-enoylglycerol + Glycerol 3-phosphate → CMP + H+ + Phosphatidylglycerophosphate (dioctadec-11-enoyl, n-C18:1)  (cytosol)
   MetaNetX MNXR102596

46. Glycerophosphodiester phosphodiesterase (Glycerophosphocholine), EC 3.1.4.2, 3.1.4.46
   Sn-Glycero-3-phosphocholine + H2O → Choline + Glycerol 3-phosphate + H+  (cytosol)
   Genes: DEICAJGL_00133 or DEICAJGL_03538
   Rhea 16061, 16062; KEGG R01030; MetaNetX MNXR100410

47. Glycerol-3-phosphate acyltransferase (C12:0), EC 2.3.1.15
   Dodecanoyl-ACP (n-C12:0ACP) + Glycerol 3-phosphate → 1-dodecanoyl-sn-glycerol 3-phosphate + Acyl carrier protein  (cytosol)
   Genes: DEICAJGL_00817
   MetaNetX MNXR99854

48. Glycerol-3-phosphate acyltransferase (C14:1), EC 2.3.1.15
   Glycerol 3-phosphate + Cis-tetradec-7-enoyl-[acyl-carrier protein] (n-C14:1) → 1-tetradec-7-enoyl-sn-glycerol 3-phosphate + Acyl carrier protein  (cytosol)
   Genes: DEICAJGL_00817
   MetaNetX MNXR99856

49. Glycerol-3-phosphate acyltransferase (C16:1), EC 2.3.1.15
   Glycerol 3-phosphate + Cis-hexadec-9-enoyl-[acyl-carrier protein] (n-C16:1) → 1-hexadec-9-enoyl-sn-glycerol 3-phosphate + Acyl carrier protein  (cytosol)
   Genes: DEICAJGL_00817
   MetaNetX MNXR99859

50. Glycerol 3 phosphate dehydrogenase  NAD, EC 1.1.1.8, 1.1.1.94
   Dihydroxyacetone phosphate + H+ + NADH ⇌ Glycerol 3-phosphate + NAD+  (cytosol)
   Genes: DEICAJGL_02492
   Rhea 11092, 11093; KEGG R00842; MetaNetX MNXR99876

51. Glycerol 3 phosphate dehydrogenase  menaquinone 7
   Glycerol 3-phosphate + Menaquinone 7 → Dihydroxyacetone phosphate + Menaquinol 7  (cytosol)
   Genes: DEICAJGL_03051
   MetaNetX MNXR99879

52. Glycerophosphodiester phosphodiesterase (Glycerophosphoethanolamine), EC 3.1.4.2, 3.1.4.46
   Sn-Glycero-3-phosphoethanolamine + H2O → Ethanolamine + Glycerol 3-phosphate + H+  (cytosol)
   Genes: DEICAJGL_00133 or DEICAJGL_03538
   Rhea 29319, 29320; KEGG R01470; MetaNetX MNXR100411

53. Glycerophosphodiester phosphodiesterase (Glycerophosphoserine), EC 3.1.4.46
   Glycerophosphoserine + H2O → Glycerol 3-phosphate + H+ + L-Serine  (cytosol)
   Genes: DEICAJGL_00133
   Rhea 29875, 29876; MetaNetX MNXR100412

54. Glycerophosphodiester phosphodiesterase (Glycerophosphoinositol), EC 3.1.4.44
   Sn-Glycero-3-phospho-1-inositol + H2O → Glycerol 3-phosphate + H+ + Myo-Inositol  (cytosol)
   Genes: DEICAJGL_00133 or DEICAJGL_01433 or DEICAJGL_03269
   Rhea 16501, 16502; KEGG R01193; MetaNetX MNXR100414

55. Lysophospholipase L2 (2-acylglycerophosphotidate, n-C14:1), EC 3.1.1.5
   2-tetradec-7-enoyl-sn-glycerol 3-phosphate + H2O → Glycerol 3-phosphate + 2 H+ + Tetradecenoate (n-C14:1)  (cytosol)
   MetaNetX MNXR101164

56. 2-acyl-glycerophospho-ethanolamine acyltransferase (n-C14:1)
   2-Acyl-sn-glycero-3-phosphoethanolamine (n-C14:1) + ATP + Tetradecenoate (n-C14:1) → AMP + Phosphatidylethanolamine (ditetradec-7-enoyl, n-C14:1) + Diphosphate  (cytosol)
   Genes: DEICAJGL_00554
   MetaNetX MNXR94759

57. 2-acyl-glycerophospho-glycerol acyltransferase (n-C14:1)
   2-Acyl-sn-glycero-3-phosphoglycerol (n-C14:1) + ATP + Tetradecenoate (n-C14:1) → AMP + Phosphatidylglycerol (ditetradec-7-enoyl, n-C14:1) + Diphosphate  (cytosol)
   Genes: DEICAJGL_00554
   MetaNetX MNXR94773

58. Lysophospholipase L2 (2-acylglycerophosphotidate, n-C16:1)
   2-hexadec-9-enoyl-sn-glycerol 3-phosphate + H2O → Glycerol 3-phosphate + 2 H+ + Hexadecenoate (n-C16:1)  (cytosol)
   MetaNetX MNXR101166

59. 2-acyl-glycerophospho-ethanolamine acyltransferase (n-C16:1)
   2-Acyl-sn-glycero-3-phosphoethanolamine (n-C16:1) + ATP + Hexadecenoate (n-C16:1) → AMP + Phosphatidylethanolamine (dihexadec-9enoyl, n-C16:1) + Diphosphate  (cytosol)
   Genes: DEICAJGL_00554
   MetaNetX MNXR94761

60. 2-acyl-glycerophospho-glycerol acyltransferase (n-C16:1)
   2-Acyl-sn-glycero-3-phosphoglycerol (n-C16:1) + ATP + Hexadecenoate (n-C16:1) → AMP + Phosphatidylglycerol (dihexadec-9-enoyl, n-C16:1) + Diphosphate  (cytosol)
   Genes: DEICAJGL_00554
   MetaNetX MNXR94775

61. Lysophospholipase L2 (2-acylglycerophosphoglycerol, n-C16:1)
   2-Acyl-sn-glycero-3-phosphoglycerol (n-C16:1) + H2O → Glycerophosphoglycerol + H+ + Hexadecenoate (n-C16:1)  (cytosol)
   MetaNetX MNXR101194

62. Glycerophosphodiester phosphodiesterase (Glycerophosphoglycerol), EC 3.1.4.46
   Glycerophosphoglycerol + H2O → Glycerol 3-phosphate + Glycerol + H+  (cytosol)
   Genes: DEICAJGL_00133 or DEICAJGL_03538
   MetaNetX MNXR100413

63. Phosphatidate phosphatase (periplasmic, n-C16:0), EC 3.1.3.4
   H2O + 1,2-dihexadecanoyl-sn-glycerol 3-phosphate → 1,2-Diacyl-sn-glycerol (dihexadecanoyl, n-C16:0) + Phosphate  (periplasm)
   MetaNetX MNXR102350

64. Phosphatidylglycerol phosphate phosphatase (periplasm, n-C14:0), EC 3.1.3.27
   H2O + Phosphatidylglycerophosphate (didodecanoyl, n-C12:0) → Phosphatidylglycerol (didodecanoyl, n-C12:0) + Phosphate  (periplasm)
   MetaNetX MNXR102560

65. Phospholipase A1 (phosphatidylglycerol, n-C12:0) (periplasm)
   H2O + Phosphatidylglycerol (didodecanoyl, n-C12:0) → 2-Acyl-sn-glycero-3-phosphoglycerol (n-C12:0) + Dodecanoate (n-C12:0) + H+  (periplasm)
   MetaNetX MNXR102981

66. Phospholipase A2 (phosphatidylglycerol, n-C12:0) (periplasm)
   H2O + Phosphatidylglycerol (didodecanoyl, n-C12:0) → 1-Acyl-sn-glycero-3-phosphoglycerol (n-C12:0) + Dodecanoate (n-C12:0) + H+  (periplasm)
   MetaNetX MNXR103003

67. Lysophospholipase L1 (2-acylglycerophosphoglycerol, n-C12:0) (periplasm)
   1-Acyl-sn-glycero-3-phosphoglycerol (n-C12:0) + H2O → Dodecanoate (n-C12:0) + Glycerophosphoglycerol + H+  (periplasm)
   MetaNetX MNXR101155

68. Phosphatidylglycerol phosphate phosphatase (periplasm, n-C14:0)
   H2O + Phosphatidylglycerophosphate (ditetradecanoyl, n-C14:0) → Phosphatidylglycerol (ditetradecanoyl, n-C14:0) + Phosphate  (periplasm)
   MetaNetX MNXR102561

69. Cardiolipin synthase (periplasmic, n-C14:0)
   2 Phosphatidylglycerol (ditetradecanoyl, n-C14:0) ⇌ Cardiolipin (tetratetradecanoyl, n-C14:0) + Glycerol  (periplasm)
   MetaNetX MNXR96782

70. Cardiolipin hydrolase (periplasm, n-C14:0)
   Cardiolipin (tetratetradecanoyl, n-C14:0) + H2O → H+ + 1,2-ditetradecanoyl-sn-glycerol 3-phosphate + Phosphatidylglycerol (ditetradecanoyl, n-C14:0)  (periplasm)
   MetaNetX MNXR96775

71. Phosphatidate phosphatase (periplasmic, n-C14:0)
   H2O + 1,2-ditetradecanoyl-sn-glycerol 3-phosphate → 1,2-Diacyl-sn-glycerol (ditetradecanoyl, n-C14:0) + Phosphate  (periplasm)
   MetaNetX MNXR102348

72. Phospholipase A1 (phosphatidylglycerol, n-C14:0) (periplasm)
   H2O + Phosphatidylglycerol (ditetradecanoyl, n-C14:0) → 2-Acyl-sn-glycero-3-phosphoglycerol (n-C14:0) + H+ + Tetradecanoate (n-C14:0)  (periplasm)
   MetaNetX MNXR102982

73. Cardiolipin synthase (periplasmic, n-C18:0)
   2 Phosphatidylglycerol (dioctadecanoyl, n-C18:0) ⇌ Cardiolipin (tetraoctadecanoyl, n-C18:0) + Glycerol  (periplasm)
   MetaNetX MNXR96787

74. Cardiolipin hydrolase (periplasm, n-C18:0)
   Cardiolipin (tetraoctadecanoyl, n-C18:0) + H2O → H+ + 1,2-dioctadecanoyl-sn-glycerol 3-phosphate + Phosphatidylglycerol (dioctadecanoyl, n-C18:0)  (periplasm)
   MetaNetX MNXR96779

75. Phosphatidate phosphatase (periplasmic, n-C18:0)
   H2O + 1,2-dioctadecanoyl-sn-glycerol 3-phosphate → 1,2-Diacyl-sn-glycerol (dioctadecanoyl, n-C18:0) + Phosphate  (periplasm)
   MetaNetX MNXR102354

76. Phospholipase A1 (phosphatidylglycerol, n-C18:0) (periplasm)
   H2O + Phosphatidylglycerol (dioctadecanoyl, n-C18:0) → 2-Acyl-sn-glycero-3-phosphoglycerol (n-C18:0) + H+ + Octadecanoate (n-C18:0)  (periplasm)
   MetaNetX MNXR102986

77. Cardiolipin synthase (periplasmic, n-C18:1)
   2 Phosphatidylglycerol (dioctadec-11-enoyl, n-C18:1) ⇌ Cardiolipin (tetraoctadec-11-enoyl, n-C18:1) + Glycerol  (periplasm)
   MetaNetX MNXR96788

78. Cardiolipin hydrolase (periplasm, n-C18:1)
   Cardiolipin (tetraoctadec-11-enoyl, n-C18:1) + H2O → H+ + 1,2-dioctadec-11-enoyl-sn-glycerol 3-phosphate + Phosphatidylglycerol (dioctadec-11-enoyl, n-C18:1)  (periplasm)
   MetaNetX MNXR96780

79. Phosphatidate phosphatase (periplasmic, n-C18:1)
   H2O + 1,2-dioctadec-11-enoyl-sn-glycerol 3-phosphate → 1,2-Diacyl-sn-glycerol (dioctadec-11-enoyl, n-C18:1) + Phosphate  (periplasm)
   MetaNetX MNXR102356

80. Phospholipase A1 (phosphatidylglycerol, n-C18:1) (periplasm)
   H2O + Phosphatidylglycerol (dioctadec-11-enoyl, n-C18:1) → 2-Acyl-sn-glycero-3-phosphoglycerol (n-C18:1) + H+ + Octadecenoate (n-C18:1)  (periplasm)
   MetaNetX MNXR102987

81. Phosphatidylglycerol phosphate phosphatase (periplasm, n-C14:1)
   H2O + Phosphatidylglycerophosphate (ditetradec-7-enoyl, n-C14:1) → Phosphatidylglycerol (ditetradec-7-enoyl, n-C14:1) + Phosphate  (periplasm)
   MetaNetX MNXR102562

82. Phospholipase A1 (phosphatidylglycerol, n-C14:1) (periplasm)
   H2O + Phosphatidylglycerol (ditetradec-7-enoyl, n-C14:1) → 2-Acyl-sn-glycero-3-phosphoglycerol (n-C14:1) + H+ + Tetradecenoate (n-C14:1)  (periplasm)
   MetaNetX MNXR102983

83. Phospholipase A2 (phosphatidylglycerol, n-C14:1) (periplasm)
   H2O + Phosphatidylglycerol (ditetradec-7-enoyl, n-C14:1) → 1-Acyl-sn-glycero-3-phosphoglycerol (n-C14:1) + H+ + Tetradecenoate (n-C14:1)  (periplasm)
   MetaNetX MNXR103005

84. Lysophospholipase L1 (2-acylglycerophosphoglycerol, n-C14:1) (periplasm)
   1-Acyl-sn-glycero-3-phosphoglycerol (n-C14:1) + H2O → Glycerophosphoglycerol + H+ + Tetradecenoate (n-C14:1)  (periplasm)
   MetaNetX MNXR101157

85. Phosphatidylglycerol phosphate phosphatase (periplasm, n-C16:0), EC 3.1.3.27
   H2O + Phosphatidylglycerophosphate (dihexadecanoyl, n-C16:0) → Phosphatidylglycerol (dihexadecanoyl, n-C16:0) + Phosphate  (periplasm)
   MetaNetX MNXR102563

86. Phospholipase A1 (phosphatidylglycerol, n-C16:0) (periplasm)
   H2O + Phosphatidylglycerol (dihexadecanoyl, n-C16:0) → 2-Acyl-sn-glycero-3-phosphoglycerol (n-C16:0) + H+ + Hexadecanoate (n-C16:0)  (periplasm)
   MetaNetX MNXR102984

87. Phosphatidylglycerol phosphate phosphatase (periplasm, n-C16:1), EC 3.1.3.27
   H2O + Phosphatidylglycerophosphate (dihexadec-9-enoyl, n-C16:1) → Phosphatidylglycerol (dihexadec-9-enoyl, n-C16:1) + Phosphate  (periplasm)
   MetaNetX MNXR102565

88. Phospholipase A1 (phosphatidylglycerol, n-C16:1) (periplasm)
   H2O + Phosphatidylglycerol (dihexadec-9-enoyl, n-C16:1) → 2-Acyl-sn-glycero-3-phosphoglycerol (n-C16:1) + H+ + Hexadecenoate (n-C16:1)  (periplasm)
   MetaNetX MNXR102985

89. Phosphatidylglycerol phosphate phosphatase (periplasm, n-C18:0), EC 3.1.3.27
   H2O + Phosphatidylglycerophosphate (dioctadecanoyl, n-C18:0) → Phosphatidylglycerol (dioctadecanoyl, n-C18:0) + Phosphate  (periplasm)
   MetaNetX MNXR102566

90. Phosphatidylglycerol phosphate phosphatase (periplasm, n-C18:1), EC 3.1.3.27
   H2O + Phosphatidylglycerophosphate (dioctadec-11-enoyl, n-C18:1) → Phosphatidylglycerol (dioctadec-11-enoyl, n-C18:1) + Phosphate  (periplasm)
   MetaNetX MNXR102567

91. Phospholipase A1 (phosphatidate, n-C14:1) (periplasm), EC 3.1.1.32
   H2O + 1,2-ditetradec-7-enoyl-sn-glycerol 3-phosphate → 2-tetradec-7-enoyl-sn-glycerol 3-phosphate + Tetradecenoate (n-C14:1)  (periplasm)
   MetaNetX MNXR102969

92. Phospholipase A1 (phosphatidate, n-C16:1) (periplasm)
   H2O + 1,2-dihexadec-9-enoyl-sn-glycerol 3-phosphate → 2-hexadec-9-enoyl-sn-glycerol 3-phosphate + Hexadecenoate (n-C16:1)  (periplasm)
   MetaNetX MNXR102971

93. Phospholipase A1 (phosphatidylethanolamine, n-C12:0) (periplasm)
   H2O + Phosphatidylethanolamine (didodecanoyl, n-C12:0) → 2-Acyl-sn-glycero-3-phosphoethanolamine (n-C12:0) + Dodecanoate (n-C12:0) + H+  (periplasm)
   MetaNetX MNXR102974

94. Phospholipase A1 (phosphatidylethanolamine, n-C14:0) (periplasm)
   H2O + Phosphatidylethanolamine (ditetradecanoyl, n-C14:0) → 2-Acyl-sn-glycero-3-phosphoethanolamine (n-C14:0) + H+ + Tetradecanoate (n-C14:0)  (periplasm)
   MetaNetX MNXR102975

95. Phospholipase A1 (phosphatidylethanolamine, n-C14:1) (periplasm)
   H2O + Phosphatidylethanolamine (ditetradec-7-enoyl, n-C14:1) → 2-Acyl-sn-glycero-3-phosphoethanolamine (n-C14:1) + H+ + Tetradecenoate (n-C14:1)  (periplasm)
   MetaNetX MNXR102976

96. Phospholipase A1 (phosphatidylethanolamine, n-C16:0) (periplasm), EC 3.1.1.32
   H2O + Phosphatidylethanolamine (dihexadecanoyl, n-C16:0) → 2-Acyl-sn-glycero-3-phosphoethanolamine (n-C16:0) + H+ + Hexadecanoate (n-C16:0)  (periplasm)
   MetaNetX MNXR102977

97. Phospholipase A1 (phosphatidylethanolamine, n-C16:1) (periplasm)
   H2O + Phosphatidylethanolamine (dihexadec-9enoyl, n-C16:1) → 2-Acyl-sn-glycero-3-phosphoethanolamine (n-C16:1) + H+ + Hexadecenoate (n-C16:1)  (periplasm)
   MetaNetX MNXR102978

98. Phospholipase A1 (phosphatidylethanolamine, n-C18:0) (periplasm), EC 3.1.1.32
   H2O + Phosphatidylethanolamine (dioctadecanoyl, n-C18:0) → 2-Acyl-sn-glycero-3-phosphoethanolamine (n-C18:0) + H+ + Octadecanoate (n-C18:0)  (periplasm)
   MetaNetX MNXR102979

99. Phospholipase A1 (phosphatidylethanolamine, n-C18:1) (periplasm)
   H2O + Phosphatidylethanolamine (dioctadec-11-enoyl, n-C18:1) → 2-Acyl-sn-glycero-3-phosphoethanolamine (n-C18:1) + H+ + Octadecenoate (n-C18:1)  (periplasm)
   MetaNetX MNXR102980

100. Phospholipase A2 (phosphatidate, n-C12:0) (periplasm), EC 3.1.1.4
   H2O + 1,2-didodecanoyl-sn-glycerol 3-phosphate → 1-dodecanoyl-sn-glycerol 3-phosphate + Dodecanoate (n-C12:0) + H+  (periplasm)
   MetaNetX MNXR102989

101. Lysophospholipase L1 (2-acylglycerophosphotidate, n-C12:0) (periplasm), EC 3.1.1.5
   1-dodecanoyl-sn-glycerol 3-phosphate + H2O → Dodecanoate (n-C12:0) + Glycerol 3-phosphate + H+  (periplasm)
   MetaNetX MNXR101141

Subsystem: Glycerophospholipid metabolism